lane122s000720_shovill (franciscozorrilla/soil_auxo): Secondary transporters
Organism: an organism or community that the file does not name
3 reactions and 2 genes.
The model file names no subsystems; reactions are grouped by the subsystem or pathway that their identifiers have in BiGG, VMH, KEGG or MetaCyc, so a group may be only a fragment of its pathway.

reaction | equation | compartment | EC | gene rule | PMID
2-dehydro-3-deoxy-D-gluconate transport via proton symport, reversible | 2-Dehydro-3-deoxy-D-gluconate [extracellular space] + H+ [extracellular space] → 2-Dehydro-3-deoxy-D-gluconate [cytosol] + H+ [cytosol] | several | - | contig00001_1390 | -
D sorbitol transport in via proton symport | H+ [extracellular space] + D-Sorbitol [extracellular space] → H+ [cytosol] + D-Sorbitol [cytosol] | several | - | contig00004_264 | -
CAt6 | Calcium [cytosol] + Sodium [extracellular space] ⇌ Calcium [extracellular space] + Sodium [cytosol] | several | - | - | -

Genes: contig00001_1390, contig00004_264